. (ModelSEED/MicrobiomeNotebooks): One carbon pool by folate
Organism: Alistipes finegoldii DSM 17242
10 reactions and 8 genes.
The model file names no subsystems; reactions are grouped by the subsystem or pathway that their identifiers have in BiGG, VMH, KEGG or MetaCyc, so a group may be only a fragment of its pathway.

1. 5-methyltetrahydrofolate:NADP+ oxidoreductase, EC 1.5.1.20
   NADP + 5-Methyltetrahydrofolate ⇌ NADPH + H+ + 5-10-Methylenetetrahydrofolate  (cytosol)
   Genes: LHJMMB_02060

2. 5,10-methylenetetrahydrofolate:NADP+ oxidoreductase, EC 1.5.1.5
   NADP + 5-10-Methylenetetrahydrofolate ⇌ NADPH + 5-10-Methenyltetrahydrofolate  (cytosol)
   Genes: LHJMMB_11605

3. 5,10-Methenyltetrahydrofolate 5-hydrolase(decyclizing), EC 3.5.4.9
   H2O + 5-10-Methenyltetrahydrofolate ⇌ H+ + 10-Formyltetrahydrofolate  (cytosol)
   Genes: LHJMMB_11605

4. 5-Formiminotetrahydrofolate ammonia-lyase (cyclizing), EC 4.3.1.4
   NH3 + 5-10-Methenyltetrahydrofolate → 2 H+ + 5-Formiminotetrahydrofolate  (cytosol)
   Genes: LHJMMB_15060

5. rxn03005, EC 2.1.2.2
   2 H+ + Tetrahydrofolate + N-Formyl-GAR ⇌ H2O + 5-10-Methenyltetrahydrofolate + GAR  (cytosol)
   Genes: LHJMMB_11585

6. S-Aminomethyldihydrolipoylprotein:(6S)-tetrahydrofolate aminomethyltransferase (ammonia-forming), EC 2.1.2.10
   H2O + 5-10-Methenyltetrahydrofolate ⇌ H+ + 5-Formyltetrahydrofolate  (cytosol)
   Genes: LHJMMB_15310

7. 5-Formyltetrahydrofolate cyclo-ligase (ADP-forming), EC 6.3.3.2
   ATP + 5-Formyltetrahydrofolate → ADP + Phosphate + 5-10-Methenyltetrahydrofolate  (cytosol)
   Genes: LHJMMB_11140

8. 5-methyltetrahydrofolate:NAD+ oxidoreductase, EC 1.5.1.20
   NAD + 5-Methyltetrahydrofolate ⇌ NADH + H+ + 5-10-Methylenetetrahydrofolate  (cytosol)
   Genes: LHJMMB_02060

9. 5,6,7,8-Tetrahydrofolate:NADP+ oxidoreductase, EC 1.5.1.3
   NADP + Tetrahydrofolate ⇌ NADPH + H+ + Dihydrofolate  (cytosol)
   Genes: LHJMMB_10450 or LHJMMB_12345

10. Dihydrofolate:NADP+ oxidoreductase, EC 1.5.1.3
   NADP + Dihydrofolate ⇌ NADPH + H+ + Folate  (cytosol)
   Genes: LHJMMB_10450 or LHJMMB_12345

Genes: LHJMMB_02060, LHJMMB_11605, LHJMMB_15060, LHJMMB_11140, LHJMMB_11585, LHJMMB_15310, LHJMMB_10450, LHJMMB_12345